One subsystem of Lactobacillus camelliae DSM 22697 = JCM 13995 (Tjmoutinho/Lactobacillus), a genome-scale metabolic model of Lacticaseibacillus camelliae DSM 22697 = JCM 13995: 4 reactions and 6 genes.
The model file names no subsystems; reactions are grouped by the subsystem or pathway that their identifiers have in BiGG, VMH, KEGG or MetaCyc, so a group may be only a fragment of its pathway.

- Palmitoyl-CoA + Retinol ⇌ CoA + Retinol palmitate in the cytosol. Palmitoyl-CoA:retinol O-acyltransferase (EC 2.3.1.76), encoded by 1423730_._4_._peg_._682.
- Retinol + Acyl-CoA ⇌ CoA + H+ + Retinyl ester in the cytosol. Acyl-CoA:retinol O-acyltransferase (EC 2.3.1.76), encoded by 1423730_._4_._peg_._682.
- NAD + Retinol ⇌ NADH + H+ + Retinal in the cytosol. Retinol:NAD+ oxidoreductase (EC 1.1.1.1, 1.1.1.105), encoded by 1423730_._4_._peg_._1755 or 1423730_._4_._peg_._659 or 1423730_._4_._peg_._706 or 1423730_._4_._peg_._888 or 1423730_._4_._peg_._975.
- Palmitoyl-CoA + 11-cis-Retinol ⇌ CoA + 11-cis-Retinyl palmitate in the cytosol. Palmitoyl-CoA:retinol O-acyltransferase (EC 2.3.1.76), encoded by 1423730_._4_._peg_._682.

Subsystem: Retinol metabolism